One subsystem of Diaphorobacter-nitroreducens (paromita98/RECONSTRUCTION-OF-GENOME-SCALE-METABOLIC-MODEL), a genome-scale metabolic model of Diaphorobacter nitroreducens: 5 reactions and 8 genes.

1. Benzaldehyde:NAD+ oxidoreductase, EC 1.2.1.29
   H2O + NAD + Benzaldehyde <-> 2 H+ + NADH + Benzoate  (cytosol)
   Genes: NZ_CP016278_1_1146172_1147626 or NZ_CP016278_1_1242317_1243792 or NZ_CP016278_1_2094797_2096215 or NZ_CP016278_1_470305_468872
   KEGG R01419, R01486; MetaNetX MNXR96365

2. Gentisate aldehyde:NAD+ oxidoreductase, EC 1.2.1.29
   H2O + NAD + Gentisate aldehyde <-> 2 H+ + NADH + Gentisate  (cytosol)
   Genes: NZ_CP016278_1_1146172_1147626 or NZ_CP016278_1_2094797_2096215 or NZ_CP016278_1_470305_468872
   KEGG R02655; MetaNetX MNXR105348

3. 4-Hydroxyphenylacetaldehyde:NAD+ oxidoreductase, EC 1.2.1.5
   H2O + NAD + 4-Hydroxyphenylacetaldehyde <-> 2 H+ + NADH + 4-Hydroxyphenylacetate  (cytosol)
   Genes: NZ_CP016278_1_1146172_1147626 or NZ_CP016278_1_1242269_1243768 or NZ_CP016278_1_2094797_2096215 or NZ_CP016278_1_470305_468872
   MetaNetX MNXR95004

4. 3,4-Dihydroxyphenylacetaldehyde:NAD+ oxidoreductase, EC 1.2.1.5
   H2O + NAD + Protocatechuatealdehyde <-> 2 H+ + NADH + Homoprotocatechuate  (cytosol)
   Genes: NZ_CP016278_1_1146172_1147626 or NZ_CP016278_1_1242269_1243768 or NZ_CP016278_1_2094797_2096215 or NZ_CP016278_1_2209637_2208204 or NZ_CP016278_1_225541_226953 or NZ_CP016278_1_470305_468872 or NZ_CP016278_1_747398_745956
   KEGG R03300; MetaNetX MNXR94831

5. p-cumic aldehyde:NAD+ oxidoreductase, EC 1.2.1.29
   H2O + NAD + Cuminaldehyde <-> 2 H+ + NADH + p-Cumate  (cytosol)
   Genes: NZ_CP016278_1_1146172_1147626 or NZ_CP016278_1_2094797_2096215 or NZ_CP016278_1_470305_468872
   KEGG R05235; MetaNetX MNXR109411

Genes: NZ_CP016278_1_1146172_1147626, NZ_CP016278_1_1242317_1243792, NZ_CP016278_1_2094797_2096215, NZ_CP016278_1_470305_468872, NZ_CP016278_1_1242269_1243768, NZ_CP016278_1_2209637_2208204, NZ_CP016278_1_225541_226953, NZ_CP016278_1_747398_745956

Subsystem: (-)-dehydrodiconiferyl alcohol degradation